EMBL GEMs Streptomyces gilvigriseus MUSC 26: Pyrimidine metabolism
Organism: Streptomyces gilvigriseus MUSC 26
3 reactions and 2 genes.
The model file names no subsystems; reactions are grouped by the subsystem or pathway that their identifiers have in BiGG, VMH, KEGG or MetaCyc, so a group may be only a fragment of its pathway.

- CTP + H+ + H2O -> Ammonium + UTP in the cytosol. DCTP deaminase (EC 3.5.4.13), encoded by WP_071657495.1.
- DUMP + H+ + 5,10-Methylenetetrahydrofolate + Nicotinamide adenine dinucleotide phosphate - reduced -> DTMP + Nicotinamide adenine dinucleotide phosphate + 5,6,7,8-Tetrahydrofolate in the cytosol. Thymidylate synthase (FAD dependent) (EC 2.1.1.148), encoded by WP_079170270.1.
- ITP + Uridine -> H+ + IDP + UMP in the cytosol. Uridine kinase (ITP:Uridine) (EC 2.7.1.48), no gene assigned.